Exchange/demand reaction in Haemophilus influenzae PittII
Subsystem of AGORA2 Haemophilus influenzae PittII, a genome-scale metabolic model of Haemophilus influenzae PittII, version 2.01. It holds 151 reactions and 101 genes.
Reactions are grouped by the subsystem they have in other AGORA2 strains.

1. Demand for ATP, Cytosolic
   ATP + Water => ADP + proton + hydrogenphosphate  (cytoplasm)
   MetaNetX MNXR892

2. DNA replication
   => DNA replication  (cytoplasm)
   Genes: CGSHIII_RS06840 and CGSHIII_RS03830 and CGSHIII_RS07340 and CGSHIII_RS04205 and CGSHIII_RS04880 and CGSHIII_RS09285 and CGSHIII_RS08840 and CGSHIII_RS05010 and unknown genes and (CGSHIII_RS00835 or CGSHIII_RS02740 or CGSHIII_RS01280 or CGSHIII_RS00100) and CGSHIII_RS08515 and unknown gene and CGSHIII_RS07610 and CGSHIII_RS08835 and unknown genes and CGSHIII_RS06285 and CGSHIII_RS04875 and CGSHIII_RS05875 and CGSHIII_RS07200

3. Protein biosynthesis
   => Protein biosynthesis  (cytoplasm)
   Genes: unknown gene and CGSHIII_RS07830 and CGSHIII_RS08660 and CGSHIII_RS07235 and CGSHIII_RS09585 and CGSHIII_RS07810 and CGSHIII_RS05440 and CGSHIII_RS07860 and CGSHIII_RS07415 and CGSHIII_RS07245 and CGSHIII_RS07850 and CGSHIII_RS07890 and CGSHIII_RS05695 and CGSHIII_RS06605 and unknown gene and (CGSHIII_RS05265 or CGSHIII_RS05850) and CGSHIII_RS05690 and CGSHIII_RS05740 and CGSHIII_RS07835 and CGSHIII_RS03385 and CGSHIII_RS07820 and CGSHIII_RS06180 and CGSHIII_RS03405 and unknown gene and CGSHIII_RS01555 and CGSHIII_RS01040 and CGSHIII_RS07805 and CGSHIII_RS07685 and CGSHIII_RS03935 and unknown gene and CGSHIII_RS02310 and CGSHIII_RS07900 and CGSHIII_RS07965 and CGSHIII_RS09475 and CGSHIII_RS05020 and CGSHIII_RS05570 and CGSHIII_RS01775 and CGSHIII_RS07195 and CGSHIII_RS07410 and CGSHIII_RS07865 and CGSHIII_RS01410 and CGSHIII_RS07780 and CGSHIII_RS00925 and CGSHIII_RS07790 and CGSHIII_RS07910 and CGSHIII_RS08860 and CGSHIII_RS08665 and CGSHIII_RS07815 and CGSHIII_RS07895 and CGSHIII_RS05435 and CGSHIII_RS07125 and CGSHIII_RS05610 and CGSHIII_RS07855 and CGSHIII_RS07845 and CGSHIII_RS02360 and CGSHIII_RS07785 and CGSHIII_RS01760 and CGSHIII_RS07885 and CGSHIII_RS07875 and CGSHIII_RS08315 and CGSHIII_RS07840 and CGSHIII_RS08735 and CGSHIII_RS08505 and unknown gene and CGSHIII_RS07800 and CGSHIII_RS07770 and CGSHIII_RS08465 and CGSHIII_RS06425 and CGSHIII_RS08540 and CGSHIII_RS07230 and CGSHIII_RS05155 and CGSHIII_RS07795 and CGSHIII_RS08720 and CGSHIII_RS07775 and unknown gene and CGSHIII_RS07870 and CGSHIII_RS03390

4. RNA transcription
   => RNA transcription  (cytoplasm)
   Genes: CGSHIII_RS01975 and CGSHIII_RS07905 and CGSHIII_RS00945 and CGSHIII_RS07205 and CGSHIII_RS07115 and unknown gene and CGSHIII_RS07120 and CGSHIII_RS04850 and CGSHIII_RS01765 and CGSHIII_RS08865 and unknown gene and CGSHIII_RS05820 and unknown gene

Boundary reactions, cytoplasm, leaves the system: 4-Hydroxy-benzyl alcohol; 5-Methylthio-D-ribose; S-Adenosyl-4-methylthio-2-oxobutanoate; glycolaldehyde; Sodium; Biotin; 5-Deoxyadenosine.

Boundary reactions, cytoplasm, both ways: 4,5-dihydroxy-2,3-pentanedione; Produced biomass; Peptidoglycan polymer (n-1 subunits); Sulfur.

Boundary reactions, extracellular, both ways: meso-2,6-Diaminoheptanedioate; 2-Demethylmenaquinone 8; L-dopa; 4-Aminobenzoate; 5-Fluorouracil; 7-Aminoclonazepam; Acetate; Acetoacetate; N-acetyl-D-glucosamine; N-acetylneuraminate; Adenine; L-alanine; L-alanyl-L-aspartate; L-alanyl-L-glutamine; L-alanyl-L-glutamate; L-alanylglycine; L-alanyl-L-histidine; L-alanyl-L-leucine; L-alanyl-L-threonine; 7-Amino Nitrozepam; Arbutin; L-arginine; L-asparagine; Butyrate; calcium(2+); Cadmium; L-cysteinylglycine; Chloramphenicol; Choline; Chloride; Carbon dioxide; Co2+; Cu2+; L-cysteine; Clonazepam; Gemcitabine; 2,2-Difluorodeoxyuridine; Dimethyl sulfide; Dimethyl sulfoxide; Dopamine; 2-deoxy-D-ribose; 5-Fluorocytosine; Fe2+; Fe3+; Folate; Formate; D-Fructose; Fumarate; D-Galactose; galactitol; D-Glucosamine; glycolaldehyde; D-glucose; L-glutamine; L-glutamate; Glycine; Glycyl-L-asparagine; Glycyl-L-aspartate; Glycerol; Glycerol 3-phosphate; Gly-Cys; Glycyl-L-glutamine; Glycyl-L-glutamate; Glycylleucine; Glycyl-L-methionine; Glycylphenylalanine; Glycylproline; Glycyl-L-tyrosine; proton; Water; Hydrogen sulfide; Hexadecanoate (n-C16:0); L-histidine; L-isoleucine; Indole; Inosine; potassium; D-lactate; L-lactate; L-leucine; Maltose; D-Mannose; methanol; D-Methionine; L-methionine; L-methionyl-L-alanine; L-methionine-R-sulfoxide; L-Methionine Sulfoxide; magnesium; Mn2+; D-Mannitol; Menaquinone 8; Sodium; Nicotinate; Nicotinamide; Nitrosochloramphenicol; Ammonium; NMN; Nitrite; Nitrate; Nitrazepam, Benzalin, Neozepam; O2; octadecanoate (n-C18:0); Ornithine; L-phenylalanine; Protoheme; hydrogenphosphate; Pimelate; (R)-Pantothenate; Diphosphate; Phenylpropanoate; L-proline; Putrescine; Pyruvate; D-ribose; Riboflavin; Salicin; D-glucitol; L-serine; Siroheme; sulfate; Spermidine; Succinate; Sucrose; Thiamin; trimethylamine; Trimethylamine N-oxide; Trehalose; L-tryptophan; tetradecanoate (n-C14:0); L-tyrosine; uracil; Urea; L-valine; aldehydo-D-xylose; Zinc.